phenylpropanoid biosynthesis in an organism or community that the file does not name
Subsystem of filtered-Reactions.tbl (DriesClose/Validation-PaRMMoSaHN), a genome-scale metabolic model of an organism or community that the file does not name. It holds 6 reactions and 1 gene.

1. coniferyl alcohol:NADP+ oxidoreductase, EC 1.1.1.195
   NADP + Coniferol <-> H+ + NADPH + Ferulaldehyde  (cytosol)
   Genes: NOEMGP_14885

2. cinnamyl-alcohol:NADP+ oxidoreductase, EC 1.1.1.195
   H+ + NADPH + Cinnamaldehyde <-> NADP + Styrylcarbinol  (cytosol)
   Genes: NOEMGP_14885

3. Sinapyl alcohol:NADP+ oxidoreductase, EC 1.1.1.195
   H+ + NADPH + Sinapaldehyde <-> NADP + Sinapyl alcohol  (cytosol)
   Genes: NOEMGP_14885

4. 4-Coumaryl alcohol:NADP+ oxidoreductase, EC 1.1.1.195
   H+ + NADPH + p-Coumaraldehyde <-> NADP + p-Coumaryl alcohol  (cytosol)
   Genes: NOEMGP_14885

5. cinnamyl-alcohol:NADP+ oxidoreductase, EC 1.1.1.195
   H+ + NADPH + 5-Hydroxyconiferaldehyde <-> NADP + 5-Hydroxyconiferyl alcohol  (cytosol)
   Genes: NOEMGP_14885

6. cinnamyl-alcohol:NADP+ oxidoreductase, EC 1.1.1.195
   H+ + NADPH + Caffeyl aldehyde <-> NADP + Caffeyl alcohol  (cytosol)
   Genes: NOEMGP_14885